sucrose biosynthesis I (from photosynthesis) in Streptococcus anginosus C238
Subsystem of Generated by homology with MetaCyc database (JunGeng/Microbiota-D3), a genome-scale metabolic model of Streptococcus anginosus C238. It holds 5 reactions and 5 genes.

1. fructose-1,6-bisphosphatase;fructose 1,6-bisphosphatase;fructose-1,6-biphosphate phosphatase, EC 3.1.3.11
   beta-D-fructose 1,6-bisphosphate + H2O -> beta-D-fructofuranose 6-phosphate + phosphate  (system)
   Genes: WP_003035518.1

2. phosphohexose isomerase;phosphoglucose isomerase;glucose-6-phosphate isomerase;Glucose-6-phosphate isomerase;glucose 6-phosphate isomerase, EC 5.3.1.9
   D-glucose-6-phosphate <-> beta-D-fructofuranose 6-phosphate  (system)
   Genes: WP_003036600.1

3. fructose-bisphosphate aldolase;fructose-1,6-bisphosphate aldolase;D-fructose-1,6-bisphosphate D-glyceraldehyde-3-phosphate-lyase (glycerone-phosphate-forming);fructose bisphosphate aldolase;D-fructose 1,6-bisphosphate aldolase, EC 4.1.2.13
   beta-D-fructose 1,6-bisphosphate <-> glycerone phosphate + D-glyceraldehyde 3-phosphate  (system)
   Genes: EL079_RS05730 [WP_003025917.1]

4. glyceraldehyde-3-phosphate dehydrogenase;NAD-dependent glyceraldehyde-3-phosphate dehydrogenase;NAD+-dependent glyceraldehyde-3-phosphate dehydrogenase;glyceraldehyde 3-phosphate dehydrogenase, EC 1.2.1.12
   D-glyceraldehyde 3-phosphate + NAD+ + phosphate <-> 3-phospho-D-glyceroyl-phosphate + NADH + H+  (system)
   Genes: WP_003036557.1

5. phosphoglycerate kinase;3-phosphoglycerate kinase, EC 2.7.2.3
   ATP + 3-phospho-D-glycerate <-> ADP + 3-phospho-D-glyceroyl-phosphate  (system)
   Genes: WP_003033487.1

Genes: WP_003036557.1, WP_003035518.1, EL079_RS05730, WP_003033487.1, WP_003036600.1